Selenocompound metabolism in [Clostridium] sp. CAG:7 (metagenomic species pangenome msp_0079)
Subsystem of Gut microbiome atlas model msp_0079, a genome-scale metabolic model of [Clostridium] sp. CAG:7 (metagenomic species pangenome msp_0079). It holds 7 reactions.
The model file names no subsystems; reactions are grouped by the subsystem or pathway that their identifiers have in BiGG, VMH, KEGG or MetaCyc, so a group may be only a fragment of its pathway.

reaction | equation | compartment | EC | gene rule | PMID
rxn03263: Selenomethionine methanethiol-lyase (deaminating) | H2O + Selenomethionine ⇌ NH3 + 2-Oxobutyrate + Methaneselenol | cytosol | 4.4.1.11 | - | -
rxn03373: ATP:sulfate adenylyltransferase | ATP + Selenate ⇌ PPi + Adenylylselenate | cytosol | 2.7.7.4 | - | -
rxn03383: O-Succinyl-L-homoserine succinate-lyase (adding cysteine) | Selenocysteine + O-Succinylhomoserine ⇌ Succinate + H+ + Selenocystathionine | cytosol | 2.5.1.48 | - | -
rxn03379: Selenocystathionine L-homocysteine-lyase (deaminating) | H2O + Selenocystathionine → NH3 + Pyruvate + Selenohomocysteine | cytosol | 4.4.1.8 | - | -
rxn06820: O-Phosphorylhomoserine succinate-lyase (adding cysteine) | Selenocysteine + O-Phosphorylhomoserine ⇌ Phosphate + H+ + Selenocystathionine | cytosol | 2.5.1.48 | - | -
rxn11571: Hydrogen selenide:NADP+ oxidoreductase | 3 NADPH + 3 H+ + Selenite → 3 H2O + 3 NADP + Selenide | cytosol | 1.8.1.- | - | -
rxn02569: ATP:selenide, water phosphotransferase | H2O + ATP + Selenide ⇌ Phosphate + AMP + 2 H+ + Selenophosphate | cytosol | 2.7.9.3 | - | -